One subsystem of B_producta (DriesClose/Validation-PaRMMoSaHN), a genome-scale metabolic model of an organism or community that the file does not name: 24 reactions and 15 genes.

1. sucrose glucohydrolase, EC 3.2.1.26, 3.2.1.48
   H2O + Sucrose → D-Glucose + D-Fructose  (cytosol)
   Genes: OCPOBL_01445 or OCPOBL_02615 or OCPOBL_27615

2. ATP:D-glucose 6-phosphotransferase, EC 2.7.1.1, 2.7.1.2
   D-Glucose + ATP → H+ + ADP + D-glucose-6-phosphate  (cytosol)
   Genes: OCPOBL_00040 or OCPOBL_02520

3. alpha-D-Glucose 1-phosphate 1,6-phosphomutase, EC 5.4.2.2, 2.7.5.1
   Glucose-1-phosphate ⇌ D-glucose-6-phosphate  (cytosol)
   Genes: OCPOBL_10225 or OCPOBL_27565

4. Amylomaltase (maltotriose), EC 2.4.1.25, 2.4.1.3
   Maltose + Amylotriose ⇌ D-Glucose + Maltotetraose  (cytosol)
   Genes: OCPOBL_01480 or OCPOBL_12160 or OCPOBL_20010 or OCPOBL_22985

5. Amylomaltase (maltotetraose), EC 2.4.1.25, 2.4.1.3
   Maltose + Maltotetraose ⇌ D-Glucose + Maltopentaose  (cytosol)
   Genes: OCPOBL_01480 or OCPOBL_12160 or OCPOBL_20010 or OCPOBL_22985

6. Amylomaltase (maltopentaose), EC 2.4.1.25, 2.4.1.3
   Maltose + Maltopentaose ⇌ D-Glucose + Maltohexaose  (cytosol)
   Genes: OCPOBL_01480 or OCPOBL_12160 or OCPOBL_20010 or OCPOBL_22985

7. Amylomaltase (maltohexaose), EC 2.4.1.25, 2.4.1.3
   Maltose + Maltohexaose ⇌ D-Glucose + Maltoheptaose  (cytosol)
   Genes: OCPOBL_01480 or OCPOBL_12160 or OCPOBL_20010 or OCPOBL_22985

8. D-Ribose 1,5-phosphomutase, EC 5.4.2.7, 2.7.5.6
   Ribose 1-phosphate ⇌ ribose-5-phosphate  (cytosol)
   Genes: OCPOBL_01115 or OCPOBL_10225 or OCPOBL_11070 or OCPOBL_15870 or OCPOBL_27565

9. alpha-D-Hexose 1-phosphate 1,6-phosphomutase, EC 5.4.2.2, 2.7.5.1
   alpha-D-Hexose 1-phosphate ⇌ alpha-D-Hexose 6-phosphate  (cytosol)
   Genes: OCPOBL_10225 or OCPOBL_27565

10. Maltodextrin glucosidase (maltotriose), EC 3.2.1.20
   H2O + Amylotriose → Maltose + D-Glucose  (cytosol)
   Genes: OCPOBL_27615

11. maltose glucohydrolase, EC 3.2.1.20
   H2O + Maltose → 2 D-Glucose  (cytosol)
   Genes: OCPOBL_27615

12. 1,4-alpha-D-Glucan:orthophosphate alpha-D-glucosyltransferase, EC 2.4.1.1
   Phosphate + Starch → Glucose-1-phosphate + Amylose  (cytosol)
   Genes: OCPOBL_18575

13. glycogen phosphorylase, EC 2.4.1.1
   Phosphate + branching glycogen ⇌ Glucose-1-phosphate + glycogen(n-1)branch  (cytosol)
   Genes: OCPOBL_18575

14. alpha-D-glucose 1,6-phosphomutase, EC 5.4.2.2, 2.7.5.1
   Glucose-1-phosphate ⇌ beta-D-Glucose 6-phosphate  (cytosol)
   Genes: OCPOBL_10225 or OCPOBL_27565

15. Maltodextrin glucosidase (dextrin), EC 3.2.1.20
   5 H2O + Dextrin → 6 D-Glucose  (cytosol)
   Genes: OCPOBL_27615

16. maltose glucohydrolase, EC 3.2.1.20
   H2O + alpha-Maltose → 2 ALPHA-D-GLUCOSE  (cytosol)
   Genes: OCPOBL_27615

17. ATP:alpha-D-glucose 6-phosphotransferase, EC 2.7.1.1, 2.7.1.2
   ATP + ALPHA-D-GLUCOSE → H+ + ADP + 6-O-phosphonato-alpha-D-glucopyranose  (cytosol)
   Genes: OCPOBL_00040 or OCPOBL_02520

18. maltose glucohydrolase, EC 3.2.1.20
   H2O + beta-Maltose → 2 ALPHA-D-GLUCOSE  (cytosol)
   Genes: OCPOBL_27615

19. sucrose glucohydrolase, EC 3.2.1.20
   H2O + Sucrose → beta-D-Glucose + D-Fructose  (cytosol)
   Genes: OCPOBL_27615

20. ATP:beta-D-glucose 6-phosphotransferase, EC 2.7.1.1, 2.7.1.2
   beta-D-Glucose + ATP → H+ + ADP + beta-D-Glucose 6-phosphate  (cytosol)
   Genes: OCPOBL_00040 or OCPOBL_02520

21. sucrose glucohydrolase, EC 3.2.1.20
   H2O + Sucrose → D-Fructose + ALPHA-D-GLUCOSE  (cytosol)
   Genes: OCPOBL_27615

22. D-Ribose 1,5-phosphomutase, EC 5.4.2.7, 2.7.5.6
   Ribose 1-phosphate ⇌ alpha-D-Ribose 5-phosphate  (cytosol)
   Genes: OCPOBL_01115 or OCPOBL_10225 or OCPOBL_11070 or OCPOBL_15870 or OCPOBL_27565

23. R06185, EC 2.4.1.1
   Phosphate + Dextrin → Glucose-1-phosphate + Amylose  (cytosol)
   Genes: OCPOBL_18575

24. maltodextrin glucosidase, EC 3.2.1.20
   3 H2O + Maltodextrin → 4 D-Glucose  (cytosol)
   Genes: OCPOBL_27615

Genes: OCPOBL_27615, OCPOBL_00040, OCPOBL_02520, OCPOBL_01445, OCPOBL_02615, OCPOBL_10225, OCPOBL_27565, OCPOBL_01115, OCPOBL_11070, OCPOBL_15870, OCPOBL_18575, OCPOBL_01480, OCPOBL_12160, OCPOBL_20010, OCPOBL_22985

Subsystem: glycogen degradation I